Murein Biosynthesis in Escherichia coli (genome 562.46745)
Subsystem of BiGGr 562_46745, a genome-scale metabolic model of Escherichia coli (genome 562.46745). It holds 15 reactions and 19 genes.
The model file names no subsystems; reactions are grouped by the subsystem or pathway that their identifiers have in BiGG, VMH, KEGG or MetaCyc, so a group may be only a fragment of its pathway.

1. Murein polymerizing transglycosylase (__Ecoli_panGEMs__MPTG)
   2 undecaprenyldiphospho-N-acetyl-(N-acetylglucosaminyl)muramoyl-L-alanyl-D-gamma-glutamyl-meso-2,6-diaminopimeloyl-D-alanyl-D-alanine(4-) [cytosol] → Two linked disacharide pentapeptide murein units (uncrosslinked, middle of chain) [periplasm] + 2 hydron [cytosol] + 2 ditrans,polycis-undecaprenyl diphosphate(3-) [cytosol]
   Genes: (JBPOLEAL_03239 and JBPOLEAL_04577 and JBPOLEAL_00608) or (JBPOLEAL_00444 and JBPOLEAL_03239 and JBPOLEAL_04577) or (JBPOLEAL_01320 and JBPOLEAL_03239 and JBPOLEAL_04577) or (JBPOLEAL_04519 and JBPOLEAL_03239 and JBPOLEAL_04577)

2. Murein polymerizing transglycosylase 2 (three linked units) (__Ecoli_panGEMs__MPTG2)
   Two linked disacharide pentapeptide murein units (uncrosslinked, middle of chain) [periplasm] + undecaprenyldiphospho-N-acetyl-(N-acetylglucosaminyl)muramoyl-L-alanyl-D-gamma-glutamyl-meso-2,6-diaminopimeloyl-D-alanyl-D-alanine(4-) [cytosol] → Three linked disacharide pentapeptide murein units (uncrosslinked, middle of chain) [periplasm] + hydron [cytosol] + ditrans,polycis-undecaprenyl diphosphate(3-) [cytosol]
   Genes: (JBPOLEAL_04519 and JBPOLEAL_03239 and JBPOLEAL_04577) or (JBPOLEAL_03239 and JBPOLEAL_04577 and JBPOLEAL_00608) or (JBPOLEAL_00444 and JBPOLEAL_03239 and JBPOLEAL_04577) or (JBPOLEAL_01320 and JBPOLEAL_03239 and JBPOLEAL_04577)

3. Murein crosslinking transpeptidase 1A:(A2pm->D-ala) (periplasm) (__Ecoli_panGEMs__MCTP2App)
   Three linked disacharide pentapeptide murein units (uncrosslinked, middle of chain) → Three disacharide linked murein units (pentapeptide crosslinked tetrapeptide (A2pm->D-ala) tetrapeptide corsslinked tetrapeptide (A2pm->D-ala)) (middle of chain) + 2 D-alanine  (periplasm)
   Genes: (JBPOLEAL_03999 and JBPOLEAL_04582 and JBPOLEAL_00444) or (JBPOLEAL_03999 and JBPOLEAL_04582 and JBPOLEAL_04519)

4. Murein D,D-carboxypeptidase (murein5px4px4p) (periplasm) (__Ecoli_panGEMs__MDDCP2pp)
   Three disacharide linked murein units (pentapeptide crosslinked tetrapeptide (A2pm->D-ala) tetrapeptide corsslinked tetrapeptide (A2pm->D-ala)) (middle of chain) + water → Three disacharide linked murein units (tetrapeptide crosslinked tetrapeptide (A2pm->D-ala) & tetrapeptide corsslinked tetrapeptide (A2pm->D-ala)) (middle of chain) + D-alanine  (periplasm)
   Genes: JBPOLEAL_04002 or JBPOLEAL_00634 or JBPOLEAL_03743 or JBPOLEAL_01903 or JBPOLEAL_01407 or JBPOLEAL_04249

5. Murein crosslinking transpeptidase 1A:(A2pm->D-ala) (periplasm) (__Ecoli_panGEMs__MCTP1App)
   Two linked disacharide pentapeptide murein units (uncrosslinked, middle of chain) → Two disacharide linked murein units, pentapeptide crosslinked tetrapeptide (A2pm->D-ala) (middle of chain) + D-alanine  (periplasm)
   Genes: (JBPOLEAL_03999 and JBPOLEAL_04582 and JBPOLEAL_00444) or (JBPOLEAL_03999 and JBPOLEAL_04582 and JBPOLEAL_04519)

6. Murein D,D-carboxypeptidase (murein5px4p) (periplasm) (__Ecoli_panGEMs__MDDCP1pp)
   Two disacharide linked murein units, pentapeptide crosslinked tetrapeptide (A2pm->D-ala) (middle of chain) + water → Two disacharide linked murein units, tetrapeptide corsslinked tetrapeptide (A2pm->D-ala) (middle of chain) + D-alanine  (periplasm)
   Genes: JBPOLEAL_04002 or JBPOLEAL_00634 or JBPOLEAL_03743 or JBPOLEAL_01903 or JBPOLEAL_04249 or JBPOLEAL_01407

7. Murein L,D-carboxypeptidase (murein5px4p) (periplasm) (__Ecoli_panGEMs__MLDCP1App)
   Two disacharide linked murein units, pentapeptide crosslinked tetrapeptide (A2pm->D-ala) (middle of chain) + water → Two disacharide linked murein units, tripeptide crosslinked tetrapeptide (A2pm->D-ala) (middle of chain) + D-alanyl-D-alanine zwitterion  (periplasm)
   Genes: JBPOLEAL_03653 or JBPOLEAL_01929 or JBPOLEAL_03196 or JBPOLEAL_02303 or JBPOLEAL_03767

8. Murein crosslinking transpeptidase 1B:(A2pm->A2pm) (periplasm) (__Ecoli_panGEMs__MCTP1Bpp)
   Two linked disacharide pentapeptide murein units (uncrosslinked, middle of chain) → Two disacharide linked murein units, pentapeptide corsslinked tripeptide (A2pm->A2pm) (middle of chain) + D-alanyl-D-alanine zwitterion  (periplasm)
   Genes: JBPOLEAL_02303 or JBPOLEAL_03653

9. Murein L,D-carboxypeptidase (murein5px3p) (periplasm) (__Ecoli_panGEMs__MLDCP3App)
   Two disacharide linked murein units, pentapeptide corsslinked tripeptide (A2pm->A2pm) (middle of chain) + water → Two disacharide linked murein units, tripeptide crosslinked tripeptide (A2pm->A2pm) (middle of chain) + D-alanyl-D-alanine zwitterion  (periplasm)
   Genes: JBPOLEAL_03653 or JBPOLEAL_01929 or JBPOLEAL_03196 or JBPOLEAL_02303 or JBPOLEAL_03767

10. Murein D,D-carboxypeptidase (murein5p5p) (periplasm) (__Ecoli_panGEMs__MDDCP3pp)
   Two linked disacharide pentapeptide murein units (uncrosslinked, middle of chain) + water → Two linked disacharide pentapeptide and tetrapeptide murein units (uncrosslinked, middle of chain) + D-alanine  (periplasm)
   Genes: JBPOLEAL_04002 or JBPOLEAL_00634 or JBPOLEAL_03743 or JBPOLEAL_01903 or JBPOLEAL_01407 or JBPOLEAL_04249

11. Murein D,D-carboxypeptidase (murein5p4p) (periplasm) (__Ecoli_panGEMs__MDDCP4pp)
   Two linked disacharide pentapeptide and tetrapeptide murein units (uncrosslinked, middle of chain) + water → Two linked disacharide tetrapeptide murein units (uncrosslinked, middle of chain) + D-alanine  (periplasm)
   Genes: JBPOLEAL_04002 or JBPOLEAL_00634 or JBPOLEAL_03743 or JBPOLEAL_01903 or JBPOLEAL_01407 or JBPOLEAL_04249

12. Murein L,D-carboxypeptidase (murein4p4p) (periplasm) (__Ecoli_panGEMs__MLDCP1Bpp)
   Two linked disacharide tetrapeptide murein units (uncrosslinked, middle of chain) + water → Two linked disacharide tetrapeptide and tripeptide murein units (uncrosslinked, middle of chain) + D-alanine  (periplasm)
   Genes: JBPOLEAL_03653 or JBPOLEAL_01929 or JBPOLEAL_03196 or JBPOLEAL_02303 or JBPOLEAL_03767

13. Murein L,D-carboxypeptidase (murein4p3p) (periplasm) (__Ecoli_panGEMs__MLDCP2Bpp)
   Two linked disacharide tetrapeptide and tripeptide murein units (uncrosslinked, middle of chain) + water → Two linked disacharide tripeptide murein units (uncrosslinked, middle of chain) + D-alanine  (periplasm)
   Genes: JBPOLEAL_03196 or JBPOLEAL_03767 or JBPOLEAL_01929 or JBPOLEAL_02303 or JBPOLEAL_03653

14. Murein L,D-carboxypeptidase (murein5p5p) (periplasm) (__Ecoli_panGEMs__MLDCP2App)
   Two linked disacharide pentapeptide murein units (uncrosslinked, middle of chain) + water → Two linked disacharide pentapeptide and tripeptide murein units (uncrosslinked, middle of chain) + D-alanyl-D-alanine zwitterion  (periplasm)
   Genes: JBPOLEAL_03196 or JBPOLEAL_02303 or JBPOLEAL_03767 or JBPOLEAL_03653 or JBPOLEAL_01929

15. Murein D,D-carboxypeptidase (murein5p3p) (periplasm) (__Ecoli_panGEMs__MDDCP5pp)
   Two linked disacharide pentapeptide and tripeptide murein units (uncrosslinked, middle of chain) + water → Two linked disacharide tetrapeptide and tripeptide murein units (uncrosslinked, middle of chain) + D-alanine  (periplasm)
   Genes: JBPOLEAL_04002 or JBPOLEAL_00634 or JBPOLEAL_03743 or JBPOLEAL_01903 or JBPOLEAL_01407 or JBPOLEAL_04249